pyruvate fermentation to hexanol (engineered) in an organism or community that the file does not name
Subsystem of metacyc_16_0_correct_with_REVERSE (sthiele/pyasp), a genome-scale metabolic model of an organism or community that the file does not name. It holds 7 reactions.
The model file names no subsystems; reactions are grouped by the subsystem or pathway that their identifiers have in BiGG, VMH, KEGG or MetaCyc, so a group may be only a fragment of its pathway.

1. Butanoyl-CoA:(acceptor) 2,3-oxidoreductase (RXN-12558)
   crotonyl-CoA: C25H36N7O17P3S + NADH: C21H27N7O14P2 + H+: H -> butanoyl-CoA: C25H38N7O17P3S + NAD+: C21H26N7O14P2  (CCO-CYTOSOL)

2. Acetyl-CoA:acetyl-CoA C-acetyltransferase (RXN-12565)
   acetyl-CoA: C23H34N7O17P3S + butanoyl-CoA: C25H38N7O17P3S -> 3-oxohexanoyl-CoA: C27H40N7O18P3S + coenzyme A: C21H32N7O16P3S  (CCO-CYTOSOL)

3. (S)-Hydroxyhexanoyl-CoA:NAD+ oxidoreductase (RXN-12570)
   3-oxohexanoyl-CoA: C27H40N7O18P3S + NADH: C21H27N7O14P2 + H+: H -> (S)-3-hydroxyhexanoyl-CoA: C27H42N7O18P3S + NAD+: C21H26N7O14P2  (CCO-CYTOSOL)

4. (S)-Hydroxyhexanoyl-CoA hydro-lyase (RXN-12567)
   (S)-3-hydroxyhexanoyl-CoA: C27H42N7O18P3S -> trans-hex-2-enoyl-CoA: C27H40N7O17P3S + H2O: H2O  (CCO-CYTOSOL)

5. acyl-CoA dehydrogenase (hexanoyl-CoA) (RXN-12559)
   trans-hex-2-enoyl-CoA: C27H40N7O17P3S + NADH: C21H27N7O14P2 + H+: H -> hexanoyl-CoA: C27H42N7O17P3S + NAD+: C21H26N7O14P2  (CCO-CYTOSOL)

6. hexanal dehydrogenase (RXN-12568)
   hexanoyl-CoA: C27H42N7O17P3S + NAD(P)H: + H+: H -> hexanal: C6H12O + coenzyme A: C21H32N7O16P3S + NAD(P)+:  (CCO-CYTOSOL)

7. HEXANOL-RXN
   hexanal: C6H12O + NADH: C21H27N7O14P2 + H+: H -> hexanol: C6H14O + NAD+: C21H26N7O14P2  (CCO-CYTOSOL)